One subsystem of GEM_lactis_MG1363 (pcLactis), a genome-scale metabolic model of Lactococcus cremoris subsp. cremoris MG1363: 4 reactions and 4 genes.

reaction | equation | compartment | EC | gene rule | PMID
glutamate 5 kinase | L_Glutamate + ATP → ADP + L Glutamate 5 phosphate | cytosol | 2.7.2.11 | proB | -
glutamate 5 semialdehyde dehydrogenase | Nicotinamide adenine dinucleotide phosphate reduced + L Glutamate 5 phosphate + H → Phosphate + L Glutamate 5 semialdehyde + Nicotinamide adenine dinucleotide phosphate | cytosol | 1.2.1.41 | proA | -
ornithine cyclodeaminase | L_Ornithine → L_Proline + H + Ammonia | cytosol | 4.3.1.12 | ocd | -
pyrroline 5 carboxylate reductase | 1 Pyrroline 5 carboxylate + 2 H + Nicotinamide adenine dinucleotide phosphate reduced → L_Proline + Nicotinamide adenine dinucleotide phosphate | cytosol | 1.5.1.2 | proC | -

Subsystem: Proline metabolism